Cardiolipin Biosynthesis CL(i-14:0/17:0/19:0/25:0) (PW239185)

Organism: Homo sapiens
Category: Metabolic

Summary:
Cardiolipin (CL) is an important component of the inner mitochondrial membrane where it constitutes about 20% of the total lipid composition. It is essential for the optimal function of numerous enzymes that are involved in mitochondrial energy metabolism (Wikipedia). Cardiolipin biosynthesis occurs mainly in the mitochondria, but there also exists an alternative synthesis route for CDP-diacylglycerol that takes place in the endoplasmic reticulum. This second route may supplement this pathway. All membrane-localized enzymes are coloured dark green in the image. First, dihydroxyacetone phosphate (or glycerone phosphate) from glycolysis is used by the cytosolic enzyme glycerol-3-phosphate dehydrogenase [NAD(+)] to synthesize sn-glycerol 3-phosphate. Second, the mitochondrial outer membrane enzyme glycerol-3-phosphate acyltransferase esterifies an acyl-group to the sn-1 position of sn-glycerol 3-phosphate to form 1-acyl-sn-glycerol 3-phosphate (lysophosphatidic acid or LPA). Third, the enzyme 1-acyl-sn-glycerol-3-phosphate acyltransferase converts LPA into phosphatidic acid (PA or 1,2-diacyl-sn-glycerol 3-phosphate) by esterifying an acyl-group to the sn-2 position of the glycerol backbone. PA is then transferred to the inner mitochondrial membrane to continue cardiolipin synthesis. Fourth, magnesium-dependent phosphatidate cytidylyltransferase catalyzes the conversion of PA into CDP-diacylglycerol. Fifth, CDP-diacylglycerol--glycerol-3-phosphate 3-phosphatidyltransferase synthesizes phosphatidylglycerophosphate (PGP). Sixth, phosphatidylglycerophosphatase and protein-tyrosine phosphatase dephosphorylates PGP to form phosphatidylglycerol (PG). Last, cardiolipin synthase catalyzes the synthesis of cardiolipin by transferring a phosphatidyl group from a second CDP-diacylglycerol to PG. It requires a divalent metal cation cofactor.

Reactions among these elements:
1. Dihydroxyacetone phosphate + NADH => Glycerol 3-phosphate + NAD; enzyme: Glycerol-3-phosphate dehydrogenase [NAD(+)], cytoplasmic (GPD1)
2. Isotetradecanoyl-CoA + Glycerol 3-phosphate => Coenzyme A + LysoPA(i-14:0/0:0); enzyme: Glycerol-3-phosphate acyltransferase (GPAM)

Proteins:
Glycerol-3-phosphate dehydrogenase [NAD(+)], cytoplasmic (GPD1, P21695); 1-Acyl-sn-glycerol-3-phosphate acyltransferase epsilon (AGPAT5, Q9NUQ2); Phosphatidate cytidylyltransferase 2 (CDS2, O95674); CDP-diacylglycerol--glycerol-3-phosphate 3-phosphatidyltransferase, mitochondrial (PGS1, Q32NB8); Phosphatidylglycerophosphatase and protein-tyrosine phosphatase 1 (PTPMT1, Q8WUK0); Cardiolipin synthase (CRLS1, Q9UJA2); Glycerol-3-phosphate acyltransferase

Genes in the diagram:
GPAM

Metabolites:
Coenzyme A; Cytidine monophosphate; Cytidine triphosphate; Dihydroxyacetone phosphate; Glycerol 3-phosphate; Heptadecanoyl-CoA; Hydrogen Ion; Isotetradecanoyl-CoA; LysoPA(i-14:0/0:0); NAD; NADH; PG(16:0/16:0); Phosphate; Pyrophosphate; Water

References:
PMID 16678169, PMID 21173190, PMID 22409430, PMID 18238778, PMID 16460752